One subsystem of AGORA2 Escherichia coli O104 H4 str TY 2482, a genome-scale metabolic model of Escherichia coli O104 H4 str TY 2482, version 2.01: 3 reactions and 1 gene.

1. Myo-Inositol 1-Phosphatase, EC 3.1.3.25
   Water + 1D-myo-inositol 1-phosphate(2-) → myo-inositol + hydrogenphosphate  (cytosol)
   Genes: ECTY_RS0121175

2. Myo-Inositol 3-Phosphatase, EC 3.1.3.25
   Water + 1D-myo-inositol 3-phosphate(2-) → myo-inositol + hydrogenphosphate  (cytosol)
   Genes: ECTY_RS0121175

3. Myo-Inositol 4-Phosphatase, EC 3.1.3.25
   Water + 1D-myo-inositol 4-phosphate(2-) → myo-inositol + hydrogenphosphate  (cytosol)
   Genes: ECTY_RS0121175

Subsystem: Inositol phosphate metabolism